A KEGG organism pathway
Organism: Cereibacter sphaeroides ATCC 17025 (Prokaryotes > Bacteria > Alphaproteobacteria > Cereibacter)
The steps and any description are KEGG's general ones. This genome's genes are matched to them by orthology.

Reactions
- UDP-N-acetyl-alpha-D-glucosamine => UDP-N-acetyl-3-(1-carboxyvinyl)-D-glucosamine. Phosphoenolpyruvate + UDP-N-acetyl-alpha-D-glucosamine <=> UDP-N-acetyl-3-(1-carboxyvinyl)-D-glucosamine + Orthophosphate (R00660, EC 2.5.1.7). Catalysed by UDP-N-acetylglucosamine 1-carboxyvinyltransferase: Rsph17025_0591.
- UDP-N-acetyl-3-(1-carboxyvinyl)-D-glucosamine => UDP-N-acetylmuramate. UDP-N-acetylmuramate + NAD+ <=> UDP-N-acetyl-3-(1-carboxyvinyl)-D-glucosamine + NADH + H+ (R03191, EC 1.3.1.98). Catalysed by UDP-N-acetylmuramate dehydrogenase: Rsph17025_0696.
- UDP-N-acetylmuramate => UDP-N-acetylmuramoyl-L-alanine. ATP + UDP-N-acetylmuramate + L-Alanine <=> ADP + Orthophosphate + UDP-N-acetylmuramoyl-L-alanine (R03193, EC 6.3.2.8). Catalysed by UDP-N-acetylmuramate--alanine ligase: Rsph17025_0694.
- UDP-N-acetylmuramoyl-L-alanine => UDP-N-acetylmuramoyl-L-alanyl-D-glutamate. ATP + UDP-N-acetylmuramoyl-L-alanine + D-Glutamate <=> ADP + Orthophosphate + UDP-N-acetylmuramoyl-L-alanyl-D-glutamate (R02783, EC 6.3.2.9). Catalysed by UDP-N-acetylmuramoylalanine--D-glutamate ligase: Rsph17025_0690.
- UDP-N-acetylmuramoyl-L-alanyl-gamma-D-glutamyl-L-lysine + D-Alanyl-D-alanine => UDPMurNAc(oyl-L-Ala-D-gamma-Glu-L-Lys-D-Ala-D-Ala). ATP + UDP-N-acetylmuramoyl-L-alanyl-gamma-D-glutamyl-L-lysine + D-Alanyl-D-alanine <=> ADP + Orthophosphate + UDPMurNAc(oyl-L-Ala-D-gamma-Glu-L-Lys-D-Ala-D-Ala) (R04573, EC 6.3.2.10). Catalysed by UDP-N-acetylmuramoyl-tripeptide--D-alanyl-D-alanine ligase: Rsph17025_0687.
- UDPMurNAc(oyl-L-Ala-D-gamma-Glu-L-Lys-D-Ala-D-Ala) + di-trans,poly-cis-Undecaprenyl phosphate => MurAc(oyl-L-Ala-D-gamma-Glu-L-Lys-D-Ala-D-Ala)-diphospho-undecaprenol. UDPMurNAc(oyl-L-Ala-D-gamma-Glu-L-Lys-D-Ala-D-Ala) + di-trans,poly-cis-Undecaprenyl phosphate <=> UMP + MurAc(oyl-L-Ala-D-gamma-Glu-L-Lys-D-Ala-D-Ala)-diphospho-undecaprenol (R05629, EC 2.7.8.13). Catalysed by phospho-N-acetylmuramoyl-pentapeptide-transferase: Rsph17025_0688.
- MurAc(oyl-L-Ala-D-gamma-Glu-L-Lys-D-Ala-D-Ala)-diphospho-undecaprenol => Undecaprenyl-diphospho-N-acetylmuramoyl-(N-acetylglucosamine)-L-alanyl-gamma-D-glutamyl-L-lysyl-D-alanyl-D-alanine. MurAc(oyl-L-Ala-D-gamma-Glu-L-Lys-D-Ala-D-Ala)-diphospho-undecaprenol + UDP-N-acetyl-alpha-D-glucosamine <=> Undecaprenyl-diphospho-N-acetylmuramoyl-(N-acetylglucosamine)-L-alanyl-gamma-D-glutamyl-L-lysyl-D-alanyl-D-alanine + UDP (R05662, EC 2.4.1.227). Catalysed by UDP-N-acetylglucosamine--N-acetylmuramyl-(pentapeptide) pyrophosphoryl-undecaprenol N-acetylglucosamine transferase: Rsph17025_0693.
- UDP-N-acetylmuramoyl-L-alanyl-D-glutamate => UDP-N-acetylmuramoyl-L-alanyl-gamma-D-glutamyl-meso-2,6-diaminopimelate. ATP + UDP-N-acetylmuramoyl-L-alanyl-D-glutamate + meso-2,6-Diaminoheptanedioate <=> ADP + Orthophosphate + UDP-N-acetylmuramoyl-L-alanyl-gamma-D-glutamyl-meso-2,6-diaminopimelate (R02788, EC 6.3.2.13). Catalysed by UDP-N-acetylmuramoyl-L-alanyl-D-glutamate--2,6-diaminopimelate ligase: Rsph17025_0686.
- UDP-N-acetylmuramoyl-L-alanyl-gamma-D-glutamyl-meso-2,6-diaminopimelate + D-Alanyl-D-alanine => UDP-N-acetylmuramoyl-L-alanyl-D-glutamyl-6-carboxy-L-lysyl-D-alanyl-D-alanine. ATP + UDP-N-acetylmuramoyl-L-alanyl-gamma-D-glutamyl-meso-2,6-diaminopimelate + D-Alanyl-D-alanine <=> ADP + Orthophosphate + UDP-N-acetylmuramoyl-L-alanyl-D-glutamyl-6-carboxy-L-lysyl-D-alanyl-D-alanine (R04617, EC 6.3.2.10). Catalysed by UDP-N-acetylmuramoyl-tripeptide--D-alanyl-D-alanine ligase: Rsph17025_0687.
- UDP-N-acetylmuramoyl-L-alanyl-D-glutamyl-6-carboxy-L-lysyl-D-alanyl-D-alanine + di-trans,poly-cis-Undecaprenyl phosphate => Undecaprenyl-diphospho-N-acetylmuramoyl-L-alanyl-D-glutamyl-meso-2,6-diaminopimeloyl-D-alanyl-D-alanine. UDP-N-acetylmuramoyl-L-alanyl-D-glutamyl-6-carboxy-L-lysyl-D-alanyl-D-alanine + di-trans,poly-cis-Undecaprenyl phosphate <=> UMP + Undecaprenyl-diphospho-N-acetylmuramoyl-L-alanyl-D-glutamyl-meso-2,6-diaminopimeloyl-D-alanyl-D-alanine (R05630, EC 2.7.8.13). Catalysed by phospho-N-acetylmuramoyl-pentapeptide-transferase: Rsph17025_0688.
- Undecaprenyl-diphospho-N-acetylmuramoyl-L-alanyl-D-glutamyl-meso-2,6-diaminopimeloyl-D-alanyl-D-alanine => Undecaprenyl-diphospho-N-acetylmuramoyl-(N-acetylglucosamine)-L-alanyl-D-glutamyl-meso-2,6-diaminopimeloyl-D-alanyl-D-alanine. Undecaprenyl-diphospho-N-acetylmuramoyl-L-alanyl-D-glutamyl-meso-2,6-diaminopimeloyl-D-alanyl-D-alanine + UDP-N-acetyl-alpha-D-glucosamine <=> Undecaprenyl-diphospho-N-acetylmuramoyl-(N-acetylglucosamine)-L-alanyl-D-glutamyl-meso-2,6-diaminopimeloyl-D-alanyl-D-alanine + UDP (R05032, EC 2.4.1.227). Catalysed by UDP-N-acetylglucosamine--N-acetylmuramyl-(pentapeptide) pyrophosphoryl-undecaprenol N-acetylglucosamine transferase: Rsph17025_0693.
- UDP-N-acetyl-3-(1-carboxyvinyl)-D-glucosamine => UDP-N-acetylmuramate. UDP-N-acetylmuramate + NADP+ <=> UDP-N-acetyl-3-(1-carboxyvinyl)-D-glucosamine + NADPH + H+ (R03192, EC 1.3.1.98). Catalysed by UDP-N-acetylmuramate dehydrogenase: Rsph17025_0696.
- D-Alanine <=> D-Alanyl-D-alanine. ATP + 2 D-Alanine <=> ADP + Orthophosphate + D-Alanyl-D-alanine (R01150, EC 6.3.2.4). Catalysed by D-alanine-D-alanine ligase: Rsph17025_0697.
- trans,trans-Farnesyl diphosphate => di-trans,poly-cis-Undecaprenyl diphosphate. trans,trans-Farnesyl diphosphate + 8 Isopentenyl diphosphate <=> di-trans,poly-cis-Undecaprenyl diphosphate + 8 Diphosphate (R06447, EC 2.5.1.31). Catalysed by undecaprenyl diphosphate synthase: Rsph17025_2151.
- di-trans,poly-cis-Undecaprenyl diphosphate => di-trans,poly-cis-Undecaprenyl phosphate. di-trans,poly-cis-Undecaprenyl diphosphate + H2O <=> di-trans,poly-cis-Undecaprenyl phosphate + Orthophosphate (R05627, EC 3.6.1.27). Catalysed by undecaprenyl-diphosphatase: Rsph17025_2777; undecaprenyl-diphosphatase: Rsph17025_1706, Rsph17025_0824.

Other genes on the map
- Rsph17025_2782: monofunctional biosynthetic peptidoglycan transglycosylase [K03814; EC 2.4.99.28]
- Rsph17025_1857: penicillin-binding protein, 1A family [K05366; EC 2.4.99.28, 3.4.16.4]
- Rsph17025_0013: penicillin-binding protein 1C [K05367; EC 2.4.99.28]
- Rsph17025_1603: peptidoglycan glycosyltransferase [K05515; EC 3.4.16.4]
- Rsph17025_0685: Peptidoglycan glycosyltransferase [K03587; EC 3.4.16.4]
- Rsph17025_1237: Serine-type D-Ala-D-Ala carboxypeptidase [K07258; EC 3.4.16.4]
- Rsph17025_0485: D-alanyl-D-alanine carboxypeptidase/D-alanyl-D-alanine-endopeptidase [K07259; EC 3.4.16.4, 3.4.21.-]

Name of this pathway: Peptidoglycan biosynthesis - Cereibacter sphaeroides ATCC 17025
KEGG pathway rsq00550
Class: Metabolism > Glycan biosynthesis and metabolism
